Pathway: Xylene degradation - Salinarchaeum sp. IM2453
KEGG pathway saim00622
Organism: Salinarchaeum sp. IM2453 (Prokaryotes > Archaea > Methanobacteriota > Salinarchaeum)
Genes are placed on KEGG's reference pathway by orthology. The organism may not use every step.
Class: Metabolism > Xenobiotics biodegradation and metabolism

Reactions
  4-Methylbenzyl alcohol => p-Tolualdehyde. 4-Methylbenzyl alcohol + NAD+ <=> p-Tolualdehyde + NADH + H+ (R05282, EC 1.1.1.90). Catalysed by aryl-alcohol dehydrogenase: K0C01_10660.
  2-Methylbenzyl alcohol => 2-Methylbenzaldehyde. 2-Methylbenzyl alcohol + NAD+ <=> 2-Methylbenzaldehyde + NADH + H+ (R05348, EC 1.1.1.90). Catalysed by aryl-alcohol dehydrogenase: K0C01_10660.
  3-Methylbenzyl alcohol => 3-Methylbenzaldehyde. 3-Methylbenzyl alcohol + NAD+ <=> 3-Methylbenzaldehyde + NADH + H+ (R05347, EC 1.1.1.90). Catalysed by aryl-alcohol dehydrogenase: K0C01_10660.
